One subsystem of Path2Models BMID000000140510, a genome-scale metabolic model of Sulfobacillus acidophilus (strain TPY): 12 reactions and 12 genes.
The model assigns no subsystems; reactions are grouped by the KEGG pathway of their KEGG reaction, so a group may be only a fragment of its pathway. Arrows are two-way because the pipeline did not curate directions.

1. Thiamin hydrolase, EC 3.5.99.2
   H2O + Thiamine ⇌ H(+) + 4-amino-5-hydroxymethyl-2-methylpyrimidine + 5-(2-hydroxyethyl)-4-methylthiazole  (intracellular)
   Genes: TPY_3620

2. R03472
   4-amino-5-hydroxymethyl-2-methylpyrimidine ⇌ 5-amino-1-(5-phosphonato-D-ribosyl)imidazol-3-ium  (intracellular)
   Genes: TPY_3619

3. ATP:4-amino-5-hydroxymethyl-2-methylpyrimidine 5-phosphotransferase, EC 2.7.1.49
   H(+) + ADP + 4-amino-2-methyl-5-phosphonatomethylpyrimidine(2-) ⇌ ATP + 4-amino-5-hydroxymethyl-2-methylpyrimidine  (intracellular)
   Genes: TPY_3622 or MetaCyc_GH78_3627_MONOMER

4. ATP:4-methyl-5-(2-hydroxyethyl)-thiazole 2-phosphotransferase, EC 2.7.1.50
   H(+) + ADP + 4-methyl-5-(2-phosphonatooxyethyl)thiazole(2-) ⇌ ATP + 5-(2-hydroxyethyl)-4-methylthiazole  (intracellular)
   Genes: MetaCyc_GH78_3626_MONOMER

5. glycine oxidase, EC 1.4.3.19
   2-iminoacetate ⇌ glycine  (intracellular)
   Genes: TPY_3614

6. L-cysteine:[ThiI] sulfurtransferase, EC 2.8.1.7
   L-cysteine zwitterion + [Enzyme]-cysteine ⇌ L-alanine zwitterion + [Enzyme]-S-sulfanylcysteine  (intracellular)
   Genes: TPY_3319

7. ATP:4-amino-2-methyl-5-phosphomethylpyrimidine phosphotransferase, EC 2.7.4.7
   2-Methyl-4-amino-5-hydroxymethylpyrimidine diphosphate + ADP ⇌ ATP + 4-amino-2-methyl-5-phosphonatomethylpyrimidine(2-)  (intracellular)
   Genes: TPY_3622 or MetaCyc_GH78_3627_MONOMER

8. 2-methyl-4-amino-5-hydroxymethylpyrimidine-diphosphate:4-methyl-5-(2-phosphoethyl)-thiazole 2-methyl-4-aminopyridine-5-methenyltransferase, EC 2.5.1.3
   H(+) + 2-Methyl-4-amino-5-hydroxymethylpyrimidine diphosphate + 4-methyl-5-(2-phosphonatooxyethyl)thiazole(2-) ⇌ diphosphate(3-) + thiamine(1+) monophosphate(2-)  (intracellular)
   Genes: TPY_3621 or MetaCyc_GH78_3626_MONOMER

9. ATP:thiamin-phosphate phosphotransferase, EC 2.7.4.16
   ATP + thiamine(1+) monophosphate(2-) ⇌ ADP + Thiamine diphosphate  (intracellular)
   Genes: TPY_0947 or MetaCyc_GH78_947_MONOMER

10. Thiamin diphosphate phosphohydrolase, EC 3.6.1.15
   H2O + Thiamine diphosphate ⇌ H(+) + thiamine(1+) monophosphate(2-) + phosphate  (intracellular)
   Genes: TPY_0947

11. 1-Deoxy-D-xylulose-5-phosphate pyruvate-lyase (carboxylating), EC 2.2.1.7
   H(+) + pyruvate + D-glyceraldehyde 3-phosphate ⇌ CO(2) + 1-deoxy-D-xylulose 5-phosphate(2-)  (intracellular)
   Genes: TPY_3289 or MetaCyc_GH78_3283_MONOMER

12. 2-(2-carboxy-4-methylthiazol-5-yl)ethyl phosphate isomerase, EC 5.3.99.10
   2-(2-carboxy-4-methylthiazol-5-yl)ethyl phosphate ⇌ (R,Z)- 2-(2-carboxy-4-methylthiazol-5(2H)-ylidene)ethyl phosphate  (intracellular)

Genes: TPY_0947, MetaCyc_GH78_947_MONOMER, TPY_3620, TPY_3614, TPY_3319, TPY_3619, TPY_3622, MetaCyc_GH78_3627_MONOMER, TPY_3621, MetaCyc_GH78_3626_MONOMER, TPY_3289, MetaCyc_GH78_3283_MONOMER

Subsystem: Thiamine metabolism